SRR9222043.asm1 (Gibbons-Lab/2021_microbiome_course_data), a genome-scale metabolic model of an organism or community that the file does not name: subsystems with one or two reactions
The model file names no subsystems; reactions are grouped by the subsystem or pathway that their identifiers have in BiGG, VMH, KEGG or MetaCyc, so a group may be only a fragment of its pathway.

- (R)-3-Hydroxyoctanoyl-[acyl-carrier protein] + CoA <-> Acyl carrier protein + (R)-Hydroxyoctanoyl-CoA in the cytosol. 3 Hydroxyacyl ACPCoA Transacylase, no gene assigned.
- 3-Oxooctanoyl-CoA + H+ + NADPH <-> (R)-Hydroxyoctanoyl-CoA + NADP+ in the cytosol. 3R  3 Hydroxyacyl CoANADP oxidoreductase (EC 1.1.1.36), no gene assigned.
Subsystem: PHAs Metabolism

- 4-Aminobutanal + H2O + NADP+ <-> 4-Aminobutanoate + 2 H+ + NADPH in the cytosol. 4-Aminobutyraldehyde:NAD+ oxidoreductase (EC 1.2.1.3), encoded by k141_25_11 or k141_25_44.
Subsystem: Urea cycle and metabolism of amino groups

- Acetoacetyl-CoA + H+ + NADPH <-> (R)-3-Hydroxybutyryl-CoA + NADP+ in the cytosol. Acetoacetyl CoA reductase (EC 1.1.1.36), encoded by k141_118_6.
Subsystem: PHB byosynthesis

- N-Acetyl-D-glucosamine 6-phosphate <-> N-Acetyl-D-glucosamine 1-phosphate in the cytosol. Phosphoacetylglucosamine mutase (EC 5.4.2.3), encoded by k141_44_10.
Subsystem: Aminosugars metabolism

- FMN C17H19N4O9P + H2O -> Phosphate + Riboflavin C17H20N4O6 in the cytosol. Acid phosphatase (FMN) (EC 3.1.3.102, 3.1.3.2), encoded by k141_166_49 or k141_68_42.
Subsystem: Riboflavin metabolism

- O-Acetyl-L-serine + Selenide -> Acetate + Selenocysteine in the cytosol. O3-Acetyl-L-serine acetate-lyase (adding hydrogen sulfide), cytosol (EC 2.5.1.47), encoded by k141_178_49.
- NADPH + Selenocysteine -> L-Alanine + NADP+ + Selenide in the cytosol. Selenocysteine lyase (nadph), encoded by k141_182_34.
Subsystem: Selenoamino acid metabolism

- Acetyl phosphate + H2O -> Acetate + H+ + Phosphate in the cytosol. Acylphosphatase (2) (EC 3.6.1.7), encoded by k141_8_13.
Subsystem: Pyruvate Met

- 5-amino-1-(5-phospho-D-ribosyl)imidazole + H2O -> 4-Amino-5-hydroxymethyl-2-methylpyrimidine + Glycolaldehyde + 0.5 O2 + Phosphate in the cytosol. 4 amino 5 hydroxymethyl 2 methylpyrimidine synthetase, encoded by k141_178_18.
Subsystem: Coenzymes and prosthetic groups

- O Acetyl L homoserine + Hydrogen sulfide -> Acetate + L-Homocysteine + H+ in the cytosol. O-aceytlhomoserine thiol lyase, encoded by k141_25_47.
Subsystem: Amino acid metabolism: Cysteine and Methionine metabolism

- 5-amino-1-(5-phospho-D-ribosyl)imidazole + CO2 <-> 5-amino-1-(5-phospho-D-ribosyl)imidazole-4-carboxylate + H+ in the cytosol. Phosphoribosylaminoimidazole carboxylase (EC 4.1.1.21), encoded by k141_45_123 or k141_45_124 or (k141_45_123 and k141_45_124).
Subsystem: IMP Biosynthesis

- D-Glyceraldehyde + H+ + NADPH <-> Glycerol + NADP+ in the cytosol. Alcohol dehydrogenase  glycerol  NADP (EC 1.1.1.2, 1.1.1.21, 1.1.1.372, 1.1.1.72), encoded by k141_12_19 or k141_3_15.
- D-Glyceraldehyde + H2O + NAD+ -> (R)-Glycerate + 2 H+ + NADH in the cytosol. D-Glyceraldehyde dehydrogenase (EC 1.2.1.3), encoded by k141_25_11 or k141_25_44.
Subsystem: Glycerolipid metabolism

- Aminoacetaldehyde + H2O + NAD+ <-> Glycine + 2 H+ + NADH in the cytosol. Aminoacetaldehyde oxidation, encoded by k141_25_11.
- Adenosine 5'-phosphosulfate + Reduced thioredoxin -> AMP + 2 H+ + Sulfite + Oxidized thioredoxin in the cytosol. Adenosine 5'-phosphosulfate reductase; (EC 1.8.4.10), encoded by k141_118_25 or k141_31_12.
Subsystem: Sulfur metabolism

- Acetamide + H2O -> Acetate + Ammonium in the cytosol. Amidase (EC 3.5.1.4), encoded by k141_128_5 or k141_25_33.
- Choline + NAD+ -> Betaine aldehyde + H+ + NADH in the cytosol. Choline dehydrogenase (EC 1.1.1.1), encoded by k141_3_15.
Subsystem: Other Amino Acid Metabolism

- Acetamide + H2O -> Acetate + Ammonium in the cytosol. Acetamidase (EC 3.5.1.4), encoded by k141_25_33.
Subsystem: Alanine, aspartate and glutamate metabolism

- ATP + Propionate (n-C3:0) <-> Propionyladenylate + Diphosphate in the cytosol. APAT_1, encoded by k141_25_13.
- CoA + Propionyladenylate <-> AMP + Propanoyl-CoA in the cytosol. PACPT_1, encoded by k141_25_13.
Subsystem: Propanoate metabolism

- ATP + H+ + Pantetheine 4'-phosphate -> Dephospho-CoA + Diphosphate in the cytosol. ATP:pantetheine-4'-phosphate adenylyltransferase (EC 2.7.7.3), encoded by k141_116_89.
Subsystem: Cofactor and Prosthetic Group Biosynthesis, Pantothenate and CoA Biosynthesis

- L-Arabinose + H+ + NADPH -> L Arabinitol + NADP+ in the cytosol. Arabinose reductase (EC 1.1.1.2, 1.1.1.21), encoded by k141_12_19 or k141_141_40.
Subsystem: Pentose and glucuronate interconversions

- L-Arginine [extracellular space] + Ornithine [cytosol] <-> L-Arginine [cytosol] + Ornithine [extracellular space]. Arginine/ornithine antiporter, encoded by k141_59_21.
Subsystem: ARG transport

- Choline + NADP+ -> Betaine aldehyde + H+ + NADPH in the cytosol. CHOLD3, encoded by k141_3_15.
- Betaine aldehyde + H2O + NAD+ -> Glycine betaine + 2 H+ + NADH in the cytosol. Betaine-aldehyde dehydrogenase (EC 1.2.1.8), encoded by k141_25_11.
Subsystem: Glycine, serine and threonine metabolism

- 2 H+ [cytosol] + Menaquinol 7 [cytosol] + 0.5 O2 [cytosol] -> H2O [cytosol] + 2 H+ [extracellular space] + Menaquinone 7 [cytosol]. Menaquinol oxidase  71 protons, encoded by k141_142_10.
- FMN C17H19N4O9P + H+ + NADPH -> Flavin mononucleotide reduced C17H21N4O9P + NADP+ in the cytosol. FMN reductase  NADPH dependent, encoded by k141_58_5.
Subsystem: Membrane bioenergetics

- 7,8-Dihydrofolate + H+ + NADH -> NAD+ + 5,6,7,8-Tetrahydrofolate in the cytosol. Dihydrofolate reductase (NAD+) (EC 1.5.1.3), encoded by k141_166_88.
- N1-(5-Phospho-D-ribosyl)glycinamide + H2O + 5,10-Methenyltetrahydrofolate -> N2-Formyl-N1-(5-phospho-D-ribosyl)glycinamide + 2 H+ + 5,6,7,8-Tetrahydrofolate in the cytosol. FGFT_1, encoded by k141_45_135.
Subsystem: One carbon pool by folate

- NADH + Orotate + H+ -> (S)-Dihydroorotate + NAD+ in the cytosol. Dihydoorotic acid dehydrogenase (EC 1.3.1.14), encoded by k141_166_36.
Subsystem: Pyrimidine Biosynthesis

- N-Carbamoyl-L-aspartate + H+ <-> (S)-Dihydroorotate + H2O in the cytosol. DHR_1, no gene assigned.
Subsystem: Pyrimidine metabolism (De novo)

- 2,3-diketo-5-methylthio-1-phosphopentane + H2O -> 1,2-Dihydroxy-5-(methylthio)pent-1-en-3-one + Phosphate in the cytosol. Enolase-phosphatase E1 (EC 3.1.3.77), no gene assigned.
Subsystem: Methionine Salvage

- ATP + CoA + Tetradecanoate (n-C14:0) -> AMP + Diphosphate + Tetradecanoyl-CoA (n-C14:0CoA) in the cytosol. Fatty acid  CoA ligase  tetradecanoate, encoded by k141_25_13.
Subsystem: Fatty Acid Degradation

- Formaldehyde [cytosol] + H+ [periplasm] -> Formaldehyde [periplasm] + H+ [cytosol]. Formaldehyde extrusion  pp, encoded by k141_12_20.
- ATP [cytosol] + H2O [cytosol] + Phenylethyl alcohol [cytosol] -> ADP [cytosol] + H+ [cytosol] + Phenylethyl alcohol [extracellular space] + Phosphate [cytosol]. Phenylethanol extrusiont via ABC system, encoded by k141_98_5.
Subsystem: Transport, solvent extrusion

- Formate + NAD+ -> CO2 + NADH in the cytosol. Formate dehydrogenase (EC 1.2.1.2), encoded by k141_106_67.
Subsystem: Methane metabolism

- Flavin mononucleotide reduced C17H21N4O9P + Methanesulfonate + O2 -> Formaldehyde + FMN C17H19N4O9P + H2O + H+ + Sulfite in the cytosol. FmnRD dependent monooxygenase  methanesulfonate, no gene assigned.
- 3 H2O + Hydrogen sulfide + 3 NADP+ <-> 5 H+ + 3 NADPH + Sulfite in the cytosol. Sulfite reductase  NADPH2 (EC 1.8.1.2), no gene assigned.
Subsystem: Phosphate and sulfur

- Farnesyl diphosphate + Isopentenyl diphosphate -> Geranylgeranyl diphosphate + Diphosphate in the cytosol. Farnesyltranstransferase (EC 2.5.1.29), encoded by k141_106_27 or k141_106_48.
- Acetoacetyl-CoA + Acetyl-CoA + H2O -> CoA + H+ + Hydroxymethylglutaryl CoA in the cytosol. Hydroxymethylglutaryl CoA synthase (EC 2.3.3.10), encoded by k141_8_12.
Subsystem: Cholesterol metabolism

- Glutaryl-CoA mitochondria <-> Crotonoyl-CoA + CO2 + H+ in the cytosol. GCDH, no gene assigned.
Subsystem: Lysine degradation

- Gamma-glutamyl-gamma-butyraldehyde + H2O + NAD+ <-> Gamma-glutamyl-gamma aminobutyric acid + 2 H+ + NADH in the cytosol. Gamma glutamyl gamma aminobutyric acid dehydrogenase, no gene assigned.
Subsystem: Alternate Carbon and Nitrogen source, Amines and Polyamines Metabolism

- ATP + (R)-Glycerate -> 3-Phospho-D-glycerate + ADP + H+ in the cytosol. Glycerate kinase (EC 2.7.1.31), encoded by k141_128_51.
Subsystem: Glyoxylate Metabolism

- (R)-S-Lactoylglutathione <-> Reduced glutathione + Methylglyoxal in the cytosol. Glyoxalase I; Ni-dependent (EC 4.4.1.5), no gene assigned.
- D-Fructose 6-phosphate + Phosphate -> Acetyl phosphate + D-Erythrose 4-phosphate + H2O in the cytosol. Phosphoketolase (fructose-6-phosphate utilizing), encoded by k141_111_57.
Subsystem: Calvin cycle/Pentose phosphate pathway

- 2 Reduced glutathione + Hydrogen peroxide -> Oxidized glutathione + 2 H2O in the cytosol. Glutathione peridoxase (EC 1.11.1.9), encoded by k141_177_9.
Subsystem: Glutathione metabolism

- H+ + NADPH <-> Hydrogen + NADP+ in the cytosol. Bidirectional [NiFe] Hydrogenase (EC 1.12.1.3, 1.12.1.5), no gene assigned.
Subsystem: Hydrogen production

- Mercaptopyruvate + Sulfite -> Pyruvate + Thiosulfate in the cytosol. 3-Mercaptopyruvate:Cyanide Sulfurtransferase, no gene assigned.
Subsystem: Sulfite metabolism

- Hydrogen [cytosol] + 2 H+ [cytosol] + Menaquinone 8 [cytosol] -> 2 H+ [extracellular space] + Menaquinol 8 [cytosol]. Hydrogenase (menaquinone8: 2 protons), encoded by k141_59_12.
Subsystem: Energy Metabolism

- Isocitrate + NAD+ <-> 2-Oxoglutarate + CO2 + NADH in the cytosol. Isocitrate dehydrogenase (NAD) (EC 1.1.1.286, 1.1.1.41), encoded by k141_115_4.
Subsystem: Citrate cycle (TCA cycle)

- Acetyl-CoA + 17 H+ + 6 Malonyl CoA + 12 NADPH -> 6 CO2 + 7 CoA + 5 H2O + 12 NADP+ + Tetradecanoate (n-C14:0) in the cytosol. B-ketoacyl synthetase (n-C14:0) (EC 2.3.1.41), encoded by (k141_118_13 and k141_118_3 and k141_118_6 and k141_118_7) or (k141_118_3 and k141_118_6 and k141_118_7 and k141_118_9).
Subsystem: Lipids

- Acetyl-CoA + 20 H+ + 7 Malonyl CoA + 14 NADPH -> 7 CO2 + 8 CoA + 6 H2O + Hexadecanoate (n-C16:0) + 14 NADP+ in the cytosol. B-ketoacyl synthetase (palmitate, n-C16:0) (EC 2.3.1.41, 2.3.1.85), encoded by (k141_118_3 and k141_118_7) or (k141_118_13 and k141_118_6 and k141_118_7) or (k141_118_3 and k141_118_6 and k141_118_7 and k141_118_9).
Subsystem: Fatty acid elongation

- 2-Oxoglutarate + L-Lysine <-> L 2 Aminoadipate 6 semialdehyde + L-Glutamate in the cytosol. R00457, no gene assigned.
Subsystem: L-alpha-aminoadipic acid (L-AAA) biosynthesis

- ATP + (R)-3-Hydroxybutanoate + 2 L-Lysine + 2 NADP+ + 3.5 O2 + Octanoyl-CoA (n-C8:0CoA) + Salicylate + L-Serine -> ADP + Carboxymycobactin T (R=8 carbon, final carbon is carboxyl group) + CO2 + CoA + 5 H2O + 2 H+ + 2 NADPH + Phosphate in the cytosol. MCBTS3, encoded by k141_25_13.
Subsystem: Membrane Metabolism

- L-Methionine <-> D-Methionine in the cytosol. METRR, no gene assigned.
Subsystem: Cysteine and methionine metabolism

- CoA + (R)-mevalonate + NAD+ -> 3 H+ + Hydroxymethylglutaryl CoA + NADH in the cytosol. MVNOR, no gene assigned.
Subsystem: Terpenoid backbone biosynthesis

- H+ + Ammonia <-> Ammonium in the cytosol. Ammomnium proton dissociation, spontaneous (no gene).
Subsystem: Other

- ATP + H2O -> ADP + H+ + Phosphate in the cytosol. Nucleoside-triphosphatase (ATP) (EC 3.6.1.15, 3.6.1.3, 3.6.1.5, 3.6.1.8, 3.6.3.1, 3.6.3.10, 3.6.3.11, 3.6.3.12, 3.6.3.14, 3.6.3.15, 3.6.3.16, 3.6.3.17, 3.6.3.18, 3.6.3.19, 3.6.3.2, 3.6.3.20, 3.6.3.21, 3.6.3.22, 3.6.3.23, 3.6.3.24, 3.6.3.25, 3.6.3.26, 3.6.3.27, 3.6.3.28, 3.6.3.29, 3.6.3.3, 3.6.3.30, 3.6.3.31, 3.6.3.32, 3.6.3.33, 3.6.3.34, 3.6.3.35, 3.6.3.36, 3.6.3.37, 3.6.3.38, 3.6.3.39, 3.6.3.4, 3.6.3.40, 3.6.3.41, 3.6.3.42, 3.6.3.43, 3.6.3.44, 3.6.3.46, 3.6.3.47, 3.6.3.48, 3.6.3.49, 3.6.3.5, 3.6.3.50, 3.6.3.51, 3.6.3.52, 3.6.3.53, 3.6.3.54, 3.6.3.6, 3.6.3.7, 3.6.3.8, 3.6.3.9, 3.6.4.1, 3.6.4.10, 3.6.4.11, 3.6.4.12, 3.6.4.13, 3.6.4.2, 3.6.4.3, 3.6.4.4, 3.6.4.5, 3.6.4.6, 3.6.4.7, 3.6.4.8, 3.6.4.9), encoded by k141_106_17 or k141_116_48 or k141_118_27.
- ATP + H2O -> ADP + H+ + Phosphate in the cytosol. ATP maintenance requirement (EC 3.6.1.15, 3.6.1.3, 3.6.1.5), no gene assigned.
Subsystem: Biomass and maintenance functions

- 2 Oxoadipate + CoA + NAD+ -> CO2 + Glutaryl-CoA mitochondria + NADH in the cytosol. ODH2E, no gene assigned.
- 2-Oxoglutarate + L-Tryptophan <-> L-Glutamate + Indolepyruvate in the cytosol. Tryptophan transaminase (EC 2.6.1.27), encoded by k141_166_17 or k141_166_43.
Subsystem: Tryptophan metabolism

- (S)-3-Methyl-2-oxopentanoate + CoA + NAD+ -> 2-Methylbutanoyl-CoA + CO2 + NADH in the cytosol. 2-oxoisovalerate dehydrogenase (acylating; 3-methyl-2-oxopentanoate) (EC 1.2.1.25), no gene assigned.
Subsystem: Valine, leucine and isoleucine degradation

- ATP + Bicarbonate + Pyruvate -> ADP + H+ + Oxaloacetate + Phosphate in the cytosol. Pyruvate carboxylase (EC 6.4.1.1), encoded by k141_116_93 or k141_118_10.
Subsystem: TCA cycle

- H2O + Phenethylamine + Pyrroloquinoline-quinone -> Ammonium + Phenylacetaldehyde + Reduced pyrroloquinoline-quinone in the periplasm. Phenethylamine pqq  oxidoreductase  deaminating, no gene assigned.
Subsystem: Aromatic Compounds Degradation, Phenylacetyl CoA Catabolom

- H+ + N-Pantothenoylcysteine <-> CO2 + Pantetheine in the cytosol. PNCDC_1, no gene assigned.
Subsystem: Pantothenate and CoA biosynthesis

- 47 GDP + Polyphosphate 50 -> 47 GTP + Inorganic triphosphate in the cytosol. Polyphosphate utilization  GDP dependent, encoded by k141_55_11.
- 47 ATP + Inorganic triphosphate <-> 47 ADP + Polyphosphate 50 in the cytosol. Polyphosphate kinase  PolyP synthesis, encoded by k141_55_11.
Subsystem: Inorganic polyphosphates metabolism

- D-4'-Phosphopantothenate + ATP + L-Cysteine -> N-((R)-4-Phosphopantothenoyl)-L-cysteine + AMP + H+ + Diphosphate in the cytosol. 4'-Phosphopantothenate:L-cysteine ligase (EC 6.3.2.5), encoded by k141_116_54.
Subsystem: CoA Biosynthesis

- Alpha-D-Ribose 5-phosphate + Uracil -> H2O + Pseudouridine 5 phosphate in the cytosol. Pseudouridylate synthase, encoded by k141_166_30.
Subsystem: Translation

- H2O + Raffinose -> D-Fructose + Melibiose in the cytosol. Raffinose hydrolyzing enzyme (EC 3.2.1.26), encoded by k141_0_5 or k141_184_11.
Subsystem: Raffinose Metabolism

- H2O + Raffinose -> D-Fructose + Melibiose in the periplasm. Raffinose hydrolase (EC 3.2.1.26), encoded by k141_0_5.
Subsystem: Alternate Carbon source

- H+ + NADPH + Succinyl-CoA <-> CoA + NADP+ + Succinic semialdehyde in the cytosol. Succinyl-coA reductase (NADPH) (EC 1.2.1.76), encoded by k141_25_44.
Subsystem: Oxidoreduction of electron transfer metabolites

- H2O + Thiamin monophosphate -> Phosphate + Thiamin in the cytosol. Thiamin phosphatase (EC 3.1.3.2), no gene assigned.
- ATP + Thiamin -> AMP + H+ + Thiamine diphosphate in the cytosol. Thiamine diphosphokinase (EC 2.7.6.2), encoded by k141_116_46.
Subsystem: Thiamine metabolism

- H2O + UDP-N-acetyl-D-glucosamine <-> N-Acetyl-D-mannosamine + H+ + UDP in the cytosol. UDP-N-acetyl-D-glucosamine 2-epimerase (Hydrolysis) (EC 3.2.1.183, 5.1.3.14, 5.1.3.7), encoded by k141_194_27 or k141_80_10.
- UDP-N-acetyl-D-glucosamine <-> UDP-N-acetyl-D-galactosamine in the cytosol. UDP-N-acetylglucosamine 4-epimerase (EC 5.1.3.2, 5.1.3.7), encoded by k141_138_10.
Subsystem: Aminosugar metabolism

- H+ + NADH + UDP-N-acetyl-3-O-(1-carboxyvinyl)-D-glucosamine -> NAD+ + UDP-N-acetylmuramate in the cytosol. UAGHD, encoded by k141_175_23.
Subsystem: Amino sugar and nucleotide sugar metabolism